One subsystem of C_difficile_630 (cumbof/muODE), a genome-scale metabolic model of an organism or community that the file does not name: 3 reactions and 5 genes.

1. Xylitol:NAD+ 2-oxidoreductase (D-xylulose-forming), EC 1.1.1.9
   NAD + Xylitol <-> H+ + NADH + D-Lyxulose  (cytosol)
   Genes: NC_009089_1_2365 or NC_009089_1_2411 or NC_009089_1_2412 or NC_009089_1_503

2. ATP:D-xylulose 5-phosphotransferase, EC 2.7.1.17
   ATP + D-Lyxulose -> H+ + ADP + D-Xylulose5-phosphate  (cytosol)
   Genes: NC_009089_1_3176

3. xylitol:NAD oxidoreductase, EC 1.1.1.9
   NAD + Xylitol <-> H+ + NADH + L-Lyxulose  (cytosol)
   Genes: NC_009089_1_2365 or NC_009089_1_2411 or NC_009089_1_2412 or NC_009089_1_503

Genes: NC_009089_1_3176, NC_009089_1_2365, NC_009089_1_2411, NC_009089_1_2412, NC_009089_1_503

Subsystem: xylitol degradation